FOLATE-SYN-GS1 in an organism or community that the file does not name
Subsystem of Oscillatoria-nigro-viridis (paromita98/RECONSTRUCTION-OF-GENOME-SCALE-METABOLIC-MODEL), a genome-scale metabolic model of an organism or community that the file does not name. It holds 21 reactions and 5 genes.

1. GTP 7,8-8,9-dihydrolase, EC 3.5.4.16
   H2O + GTP -> 2 H+ + Formate + 7,8-Dihydroneopterin 3'-triphosphate  (cytosol)
   Genes: NC_019729_1_1100186_1100713 or NC_019729_1_6307848_6308387

2. formamidopyrimidine nucleoside triphosphate amidohydrolase, EC 3.5.4.16
   H2O + Formamidopyrimidine nucleoside triphosphate <-> H+ + Formate + 2,5-Diaminopyrimidine nucleoside triphosphate  (cytosol)
   Genes: NC_019729_1_1100186_1100713 or NC_019729_1_6307848_6308387

3. 2,5-Diaminopyrimidine nucleoside triphosphate mutase, EC 3.5.4.16
   2,5-Diaminopyrimidine nucleoside triphosphate <-> 2,5-Diamino-6-(5'-triphosphoryl-3',4'-trihydroxy-2'-oxopentyl)- amino-4-oxopyrimidine  (cytosol)
   Genes: NC_019729_1_1100186_1100713 or NC_019729_1_6307848_6308387

4. 2-Amino-4-hydroxy-6-(erythro-1,2,3-trihydroxypropyl) dihydropteridine triphosphate hydrolase, EC 3.5.4.16
   2,5-Diamino-6-(5'-triphosphoryl-3',4'-trihydroxy-2'-oxopentyl)- amino-4-oxopyrimidine -> H2O + 7,8-Dihydroneopterin 3'-triphosphate  (cytosol)
   Genes: NC_019729_1_1100186_1100713 or NC_019729_1_6307848_6308387

5. 2-Amino-4-hydroxy-6-(erythro-1,2,3-trihydroxypropyl) dihydropteridine triphosphate phosphohydrolase (alkaline optimum), EC 3.1.3.2, 3.1.3.1
   3 H2O + 7,8-Dihydroneopterin 3'-triphosphate -> 3 Phosphate + 2 H+ + Dihydroneopterin  (cytosol)
   Genes: NC_019729_1_3651777_3650857 or NC_019729_1_4616596_4614779

6. 2-amino-4-hydroxy-6-(D-erythro-1,2,3-trihydroxypropyl)-7,8-dihydropteridine glycolaldehyde-lyase, EC 4.1.2.25
   Dihydroneopterin -> Glycolaldehyde + 6-hydroxymethyl dihydropterin  (cytosol)

7. 2-amino-4-hydroxy-6-hydroxymethyl-7,8-dihydropteridine:4-aminobenzoate 2-amino-4-hydroxydihydropteridine-6-methenyltransferase, EC 2.5.1.15
   ABEE + 6-hydroxymethyl dihydropterin -> H2O + Dihydropteroate  (cytosol)

8. 7,8-dihydropteroate:L-glutamate ligase (ADP-forming), EC 6.3.2.12
   ATP + L-Glutamate + Dihydropteroate -> Phosphate + H+ + ADP + Dihydrofolate  (cytosol)
   Genes: NC_019729_1_3602541_3603788

9. 5,6,7,8-Tetrahydrofolate:NAD+ oxidoreductase, EC 1.5.1.3, 1.5.1.4
   NAD + Tetrahydrofolate <-> H+ + NADH + Dihydrofolate  (cytosol)

10. 5,6,7,8-Tetrahydrofolate:NADP+ oxidoreductase, EC 1.5.1.3, 1.5.1.4
   NADP + Tetrahydrofolate <-> H+ + NADPH + Dihydrofolate  (cytosol)

11. Dihydrofolate:NAD+ oxidoreductase, EC 1.5.1.3, 1.5.1.4
   NAD + Dihydrofolate <-> H+ + NADH + Folate  (cytosol)

12. Dihydrofolate:NADP+ oxidoreductase, EC 1.5.1.3, 1.5.1.4
   H+ + NADPH + Folate -> NADP + Dihydrofolate  (cytosol)

13. 5,6,7,8-tetrahydrofolate:NADP+ oxidoreductase, EC 1.5.1.3, 1.5.1.4
   2 H+ + 2 NADPH + Folate -> 2 NADP + Tetrahydrofolate  (cytosol)

14. 5,6,7,8-Tetrahydrofolate:NAD+ oxidoreductase, EC 1.5.1.3, 1.5.1.4
   2 H+ + 2 NADH + Folate -> 2 NAD + Tetrahydrofolate  (cytosol)

15. GTP 8,9-hydrolase, EC 3.5.4.16
   H2O + GTP -> H+ + Formamidopyrimidine nucleoside triphosphate  (cytosol)
   Genes: NC_019729_1_1100186_1100713 or NC_019729_1_6307848_6308387

16. Glycerone phosphate phosphohydrolase (alkaline optimum), EC 3.1.3.2
   H2O + Glycerone-phosphate -> Phosphate + Glycerone  (cytosol)
   Genes: NC_019729_1_3651777_3650857 or NC_019729_1_4616596_4614779

17. 10-Formyltetrahydrofolate:L-glutamate ligase (ADP-forming), EC 6.3.2.12
   ATP + L-Glutamate + 10-Formyltetrahydrofolate -> Phosphate + H+ + ADP + 10-Formyl-THF-L-glutamate  (cytosol)
   Genes: NC_019729_1_3602541_3603788

18. thiamin monophosphate phosphohydrolase, EC 3.1.3.2
   H2O + Thiamine phosphate -> Phosphate + Thiamin  (cytosol)
   Genes: NC_019729_1_3651777_3650857 or NC_019729_1_4616596_4614779

19. 4-Nitrophenyl phosphate phosphohydrolase, EC 3.1.3.2
   H2O + 4-Nitrophenyl phosphate -> Phosphate + PNP  (cytosol)
   Genes: NC_019729_1_3651777_3650857 or NC_019729_1_4616596_4614779

20. 2-amino-4-hydroxy-6-hydroxymethyl-7,8-dihydropteridine-diphosphate:4-aminobenzoate 2-amino-4-hydroxydihydropteridine-6-methenyltransferase, EC 2.5.1.15
   ABEE + 2-Amino-4-hydroxy-6-hydroxymethyl-7-8-dihydropteridinediphosphate -> PPi + H+ + Dihydropteroate  (cytosol)

21. alkaline phosphatase, EC 3.1.3.2, 3.1.3.1
   H2O + ethylphosphate -> Phosphate + Ethanol  (cytosol)
   Genes: NC_019729_1_3651777_3650857 or NC_019729_1_4616596_4614779